Organism: Mus musculus
Category: Metabolic

## Summary
A triglyceride (TG, triacylglycerol, TAG, or triacylglyceride) is an ester derived from glycerol and three fatty acids. Triglycerides are the main constituents of body fat in humans and other animals, as well as vegetable fat. They are also present in the blood to enable the bidirectional transference of adipose fat and blood glucose from the liver, and are a major component of human skin oils (Wikipedia). De novo biosynthesis of triglycerides is also known as the phosphatidic acid pathway, and it is mainly associated with the liver and adipose tissue. All membrane-localized enzymes are coloured dark green in the image. First, dihydroxyacetone phosphate (or glycerone phosphate) from glycolysis is used by the cytosolic enzyme glycerol-3-phosphate dehydrogenase [NAD(+)] to synthesize sn-glycerol 3-phosphate. Second, the mitochondrial outer membrane enzyme glycerol-3-phosphate acyltransferase esterifies an acyl-group to the sn-1 position of sn-glycerol 3-phosphate to form 1-acyl-sn-glycerol 3-phosphate (lysophosphatidic acid or LPA). The next three steps are localized to the endoplasmic reticulum membrane. The enzyme 1-acyl-sn-glycerol-3-phosphate acyltransferase converts LPA into phosphatidic acid (1,2-diacyl-sn-glycerol 3-phosphate) by esterifying an acyl-group to the sn-2 position of the glycerol backbone. Next, magnesium-dependent phosphatidate phosphatase catalyzes the conversion of phosphatidic acid into diacylglycerol. Last, the enzyme diacylglycerol O-acyltransferase synthesizes triacylglycerol from diacylglycerol and a fatty acyl-CoA.

## Reactions
1. NADH + Dihydroxyacetone phosphate + Hydrogen Ion => NAD + Glycerol 3-phosphate; catalyst: Glycerol-3-phosphate dehydrogenase [NAD(+)], cytoplasmic (Gpd1)
2. Decanoyl-CoA + Glycerol 3-phosphate => Coenzyme A + LPA(10:0/0:0); catalyst: Glycerol-3-phosphate acyltransferase 1, mitochondrial (Gpam)
3. Transport: LPA(10:0/0:0) [Mitochondrial Outer Membrane] => LPA(10:0/0:0) [Endoplasmic Reticulum Membrane]
4. LPA(10:0/0:0) + Pentadecanoyl-CoA => Coenzyme A + PA(10:0/15:0); catalyst: 1-acyl-sn-glycerol-3-phosphate acyltransferase beta (Agpat2)
5. PA(10:0/15:0) + Water => DG(10:0/15:0/0:0) + Phosphate; catalyst: Phosphatidate phosphatase LPIN1 (Lpin1)
6. DG(10:0/15:0/0:0) + Isoheptadecanoyl-CoA => Coenzyme A + TG(10:0/15:0/i-17:0); catalyst: Diacylglycerol O-acyltransferase 1 (Dgat1)

## Linked pathways
Glycolysis via Dihydroxyacetone phosphate

## Proteins
Diacylglycerol O-acyltransferase 1 (Dgat1, Q9Z2A7); Glycerol-3-phosphate acyltransferase 1, mitochondrial (Gpam, Q61586); Phosphatidate phosphatase LPIN1 (Lpin1, Q91ZP3); 1-acyl-sn-glycerol-3-phosphate acyltransferase beta (Agpat2, Q8K3K7); Glycerol-3-phosphate dehydrogenase [NAD(+)], cytoplasmic (Gpd1, P13707)

## Metabolites
Coenzyme A; DG(10:0/15:0/0:0); Decanoyl-CoA; Dihydroxyacetone phosphate; Glycerol 3-phosphate; Hydrogen Ion; Isoheptadecanoyl-CoA; LPA(10:0/0:0); NAD; NADH; PA(10:0/15:0); Pentadecanoyl-CoA; Phosphate; TG(10:0/15:0/i-17:0); Water

Pathway: De Novo Triacylglycerol Biosynthesis TG(10:0/15:0/i-17:0) (SMP0101318, PW102358)